Pathway: Fatty acid metabolism - Stenotrophomonas aracearum
KEGG pathway sarc01212
Organism: Stenotrophomonas aracearum (Prokaryotes > Bacteria > other Gammaproteobacteria > Stenotrophomonas)
The steps and any description are KEGG's general ones. This genome's genes are matched to them by orthology.
Only part of this genome's gene assignments is listed here.
Class: Pathway map

beta-Oxidation (module M00087, complete in this genome):
Step 1: Palmitoyl-CoA => trans-Hexadec-2-enoyl-CoA. Palmitoyl-CoA + FAD <=> trans-Hexadec-2-enoyl-CoA + FADH2 (R01279, EC 1.3.99.-). Catalysed by acyl-CoA dehydrogenase: PDM28_14360.
Step 2: trans-Hexadec-2-enoyl-CoA <=> (S)-3-Hydroxyhexadecanoyl-CoA. (S)-3-Hydroxyhexadecanoyl-CoA <=> trans-Hexadec-2-enoyl-CoA + H2O (R04738, EC 4.2.1.17). Catalysed by 3-hydroxyacyl-CoA dehydrogenase / enoyl-CoA hydratase / 3-hydroxybutyryl-CoA epimerase: PDM28_13970.
Step 3: (S)-3-Hydroxyhexadecanoyl-CoA <=> 3-Oxopalmitoyl-CoA. (S)-3-Hydroxyhexadecanoyl-CoA + NAD+ <=> 3-Oxopalmitoyl-CoA + NADH + H+ (R04737, EC 1.1.1.35). Catalysed by 3-hydroxyacyl-CoA dehydrogenase / enoyl-CoA hydratase / 3-hydroxybutyryl-CoA epimerase: PDM28_13970.
Step 4: 3-Oxopalmitoyl-CoA <=> Tetradecanoyl-CoA + Acetyl-CoA. Reaction R03991.
Step 5: Tetradecanoyl-CoA => trans-Tetradec-2-enoyl-CoA. Tetradecanoyl-CoA + FAD <=> trans-Tetradec-2-enoyl-CoA + FADH2 (R03990, EC 1.3.99.-). Catalysed by acyl-CoA dehydrogenase: PDM28_14360.
Step 6: trans-Tetradec-2-enoyl-CoA <=> (S)-3-Hydroxytetradecanoyl-CoA. (S)-3-Hydroxytetradecanoyl-CoA <=> trans-Tetradec-2-enoyl-CoA + H2O (R04740, EC 4.2.1.17). Catalysed by 3-hydroxyacyl-CoA dehydrogenase / enoyl-CoA hydratase / 3-hydroxybutyryl-CoA epimerase: PDM28_13970.
Step 7: (S)-3-Hydroxytetradecanoyl-CoA <=> 3-Oxotetradecanoyl-CoA. (S)-3-Hydroxytetradecanoyl-CoA + NAD+ <=> 3-Oxotetradecanoyl-CoA + NADH (R04739, EC 1.1.1.35). Catalysed by 3-hydroxyacyl-CoA dehydrogenase / enoyl-CoA hydratase / 3-hydroxybutyryl-CoA epimerase: PDM28_13970.
Step 8: 3-Oxotetradecanoyl-CoA <=> Lauroyl-CoA + Acetyl-CoA. Reaction R03858.
Step 9: Lauroyl-CoA => 2-trans-Dodecenoyl-CoA. Lauroyl-CoA + FAD <=> 2-trans-Dodecenoyl-CoA + FADH2 (R03857, EC 1.3.99.-). Catalysed by acyl-CoA dehydrogenase: PDM28_14360.
Step 10: 2-trans-Dodecenoyl-CoA <=> (S)-3-Hydroxydodecanoyl-CoA. (S)-3-Hydroxydodecanoyl-CoA <=> 2-trans-Dodecenoyl-CoA + H2O (R04170, EC 4.2.1.17). Catalysed by 3-hydroxyacyl-CoA dehydrogenase / enoyl-CoA hydratase / 3-hydroxybutyryl-CoA epimerase: PDM28_13970.
Step 11: (S)-3-Hydroxydodecanoyl-CoA <=> 3-Oxododecanoyl-CoA. (S)-3-Hydroxydodecanoyl-CoA + NAD+ <=> 3-Oxododecanoyl-CoA + NADH + H+ (R04741, EC 1.1.1.35). Catalysed by 3-hydroxyacyl-CoA dehydrogenase / enoyl-CoA hydratase / 3-hydroxybutyryl-CoA epimerase: PDM28_13970.
Step 12: 3-Oxododecanoyl-CoA <=> Decanoyl-CoA + Acetyl-CoA. Reaction R04742.
Step 13: Decanoyl-CoA => trans-Dec-2-enoyl-CoA. Decanoyl-CoA + FAD <=> trans-Dec-2-enoyl-CoA + FADH2 (R04754, EC 1.3.99.-). Catalysed by acyl-CoA dehydrogenase: PDM28_14360.
Step 14: trans-Dec-2-enoyl-CoA <=> (S)-Hydroxydecanoyl-CoA. (S)-Hydroxydecanoyl-CoA <=> trans-Dec-2-enoyl-CoA + H2O (R04744, EC 4.2.1.17). Catalysed by 3-hydroxyacyl-CoA dehydrogenase / enoyl-CoA hydratase / 3-hydroxybutyryl-CoA epimerase: PDM28_13970.
Step 15: (S)-Hydroxydecanoyl-CoA <=> 3-Oxodecanoyl-CoA. Reaction R04743.
Step 16: 3-Oxodecanoyl-CoA <=> Octanoyl-CoA + Acetyl-CoA. Reaction R03778.
Step 17: Octanoyl-CoA => trans-Oct-2-enoyl-CoA. Octanoyl-CoA + FAD <=> trans-Oct-2-enoyl-CoA + FADH2 (R03777, EC 1.3.99.-). Catalysed by acyl-CoA dehydrogenase: PDM28_14360.
Step 18: trans-Oct-2-enoyl-CoA <=> (S)-3-Hydroxyoctanoyl-CoA. (S)-3-Hydroxyoctanoyl-CoA <=> trans-Oct-2-enoyl-CoA + H2O (R04746, EC 4.2.1.17). Catalysed by 3-hydroxyacyl-CoA dehydrogenase / enoyl-CoA hydratase / 3-hydroxybutyryl-CoA epimerase: PDM28_13970.
Step 19: (S)-3-Hydroxyoctanoyl-CoA <=> 3-Oxooctanoyl-CoA. (S)-3-Hydroxyoctanoyl-CoA + NAD+ <=> 3-Oxooctanoyl-CoA + NADH + H+ (R04745, EC 1.1.1.35). Catalysed by 3-hydroxyacyl-CoA dehydrogenase / enoyl-CoA hydratase / 3-hydroxybutyryl-CoA epimerase: PDM28_13970.
Step 20: 3-Oxooctanoyl-CoA <=> Hexanoyl-CoA + Acetyl-CoA. Reaction R04747.
Step 21: Hexanoyl-CoA => trans-Hex-2-enoyl-CoA. Hexanoyl-CoA + FAD <=> trans-Hex-2-enoyl-CoA + FADH2 (R04751, EC 1.3.99.-). Catalysed by acyl-CoA dehydrogenase: PDM28_14360.
Step 22: trans-Hex-2-enoyl-CoA <=> (S)-Hydroxyhexanoyl-CoA. (S)-Hydroxyhexanoyl-CoA <=> trans-Hex-2-enoyl-CoA + H2O (R04749, EC 4.2.1.17). Catalysed by 3-hydroxyacyl-CoA dehydrogenase / enoyl-CoA hydratase / 3-hydroxybutyryl-CoA epimerase: PDM28_13970.
Step 23: (S)-Hydroxyhexanoyl-CoA <=> 3-Oxohexanoyl-CoA. (S)-Hydroxyhexanoyl-CoA + NAD+ <=> 3-Oxohexanoyl-CoA + NADH + H+ (R04748, EC 1.1.1.35). Catalysed by 3-hydroxyacyl-CoA dehydrogenase / enoyl-CoA hydratase / 3-hydroxybutyryl-CoA epimerase: PDM28_13970.
Step 24: 3-Oxohexanoyl-CoA <=> Butanoyl-CoA + Acetyl-CoA. Reaction R01177.
Step 25: Butanoyl-CoA <=> Crotonoyl-CoA. Butanoyl-CoA + FAD <=> FADH2 + Crotonoyl-CoA (R01175, EC 1.3.99.-). Catalysed by acyl-CoA dehydrogenase: PDM28_14360.
Step 26: Crotonoyl-CoA <=> (S)-3-Hydroxybutanoyl-CoA. (S)-3-Hydroxybutanoyl-CoA <=> Crotonoyl-CoA + H2O (R03026, EC 4.2.1.17). Catalysed by 3-hydroxyacyl-CoA dehydrogenase / enoyl-CoA hydratase / 3-hydroxybutyryl-CoA epimerase: PDM28_13970.
Step 27: (S)-3-Hydroxybutanoyl-CoA <=> Acetoacetyl-CoA. (S)-3-Hydroxybutanoyl-CoA + NAD+ <=> Acetoacetyl-CoA + NADH + H+ (R01975, EC 1.1.1.35). Catalysed by 3-hydroxyacyl-CoA dehydrogenase / enoyl-CoA hydratase / 3-hydroxybutyryl-CoA epimerase: PDM28_13970.
Step 28: Acetoacetyl-CoA <=> Acetyl-CoA. Reaction R00238.

Fatty acid biosynthesis, elongation (module M00083, complete in this genome):
Step 1: Acetyl-[acyl-carrier protein] + Malonyl-[acyl-carrier protein] => Acetoacetyl-[acp]. Reaction R04355.
Step 2: Acetoacetyl-[acp] => (3R)-3-Hydroxybutanoyl-[acyl-carrier protein]. (3R)-3-Hydroxybutanoyl-[acyl-carrier protein] + NADP+ <=> Acetoacetyl-[acp] + NADPH + H+ (R04533, EC 1.1.1.100). Catalysed by 3-oxoacyl-[acyl-carrier protein] reductase: fabG (PDM28_04845), PDM28_18110.
Step 3: (3R)-3-Hydroxybutanoyl-[acyl-carrier protein] => But-2-enoyl-[acyl-carrier protein]. (3R)-3-Hydroxybutanoyl-[acyl-carrier protein] <=> But-2-enoyl-[acyl-carrier protein] + H2O (R04428, EC 4.2.1.59). Catalysed by 3-hydroxyacyl-[acyl-carrier protein] dehydratase / trans-2-decenoyl-[acyl-carrier protein] isomerase: fabA (PDM28_02685); 3-hydroxyacyl-[acyl-carrier-protein] dehydratase: fabZ (PDM28_06370).
Step 4: But-2-enoyl-[acyl-carrier protein] => Butyryl-[acp]. Reaction R04429 or R04430.
Step 5: Butyryl-[acp] + Malonyl-[acyl-carrier protein] => 3-Oxohexanoyl-[acp]. Reaction R04952.
Step 6: 3-Oxohexanoyl-[acp] => (3R)-3-Hydroxyhexanoyl-[acyl-carrier protein]. (3R)-3-Hydroxyhexanoyl-[acyl-carrier protein] + NADP+ <=> 3-Oxohexanoyl-[acp] + NADPH + H+ (R04953, EC 1.1.1.100). Catalysed by 3-oxoacyl-[acyl-carrier protein] reductase: fabG, PDM28_18110.
Step 7: (3R)-3-Hydroxyhexanoyl-[acyl-carrier protein] => trans-Hex-2-enoyl-[acp]. (3R)-3-Hydroxyhexanoyl-[acyl-carrier protein] <=> trans-Hex-2-enoyl-[acp] + H2O (R04954, EC 4.2.1.59). Catalysed by 3-hydroxyacyl-[acyl-carrier protein] dehydratase / trans-2-decenoyl-[acyl-carrier protein] isomerase: fabA; 3-hydroxyacyl-[acyl-carrier-protein] dehydratase: fabZ.
Step 8: trans-Hex-2-enoyl-[acp] => Hexanoyl-[acp]. Reaction R04955 or R04956.
Step 9: Hexanoyl-[acp] + Malonyl-[acyl-carrier protein] => 3-Oxooctanoyl-[acp]. Reaction R04957.
Step 10: 3-Oxooctanoyl-[acp] => (3R)-3-Hydroxyoctanoyl-[acyl-carrier protein]. (3R)-3-Hydroxyoctanoyl-[acyl-carrier protein] + NADP+ <=> 3-Oxooctanoyl-[acp] + NADPH + H+ (R04536, EC 1.1.1.100). Catalysed by 3-oxoacyl-[acyl-carrier protein] reductase: fabG, PDM28_18110.
Step 11: (3R)-3-Hydroxyoctanoyl-[acyl-carrier protein] => trans-Oct-2-enoyl-[acp]. (3R)-3-Hydroxyoctanoyl-[acyl-carrier protein] <=> trans-Oct-2-enoyl-[acp] + H2O (R04537, EC 4.2.1.59). Catalysed by 3-hydroxyacyl-[acyl-carrier protein] dehydratase / trans-2-decenoyl-[acyl-carrier protein] isomerase: fabA; 3-hydroxyacyl-[acyl-carrier-protein] dehydratase: fabZ.
Step 12: trans-Oct-2-enoyl-[acp] => Octanoyl-[acp]. Reaction R04958 or R04959.
Step 13: Octanoyl-[acp] + Malonyl-[acyl-carrier protein] => 3-Oxodecanoyl-[acp]. Reaction R04960.
Step 14: 3-Oxodecanoyl-[acp] => (3R)-3-Hydroxydecanoyl-[acyl-carrier protein]. (3R)-3-Hydroxydecanoyl-[acyl-carrier protein] + NADP+ <=> 3-Oxodecanoyl-[acp] + NADPH (R04534, EC 1.1.1.100). Catalysed by 3-oxoacyl-[acyl-carrier protein] reductase: fabG, PDM28_18110.
Step 15: (3R)-3-Hydroxydecanoyl-[acyl-carrier protein] => trans-Dec-2-enoyl-[acp]. (3R)-3-Hydroxydecanoyl-[acyl-carrier protein] <=> trans-Dec-2-enoyl-[acp] + H2O (R04535, EC 4.2.1.59). Catalysed by 3-hydroxyacyl-[acyl-carrier protein] dehydratase / trans-2-decenoyl-[acyl-carrier protein] isomerase: fabA; 3-hydroxyacyl-[acyl-carrier-protein] dehydratase: fabZ.
Step 16: trans-Dec-2-enoyl-[acp] => Decanoyl-[acp]. Reaction R04961 or R04962.
Step 17: Decanoyl-[acp] + Malonyl-[acyl-carrier protein] => 3-Oxododecanoyl-[acp]. Reaction R04963.
Step 18: 3-Oxododecanoyl-[acp] => (3R)-3-Hydroxydodecanoyl-[acyl-carrier protein]. (3R)-3-Hydroxydodecanoyl-[acyl-carrier protein] + NADP+ <=> 3-Oxododecanoyl-[acp] + NADPH + H+ (R04964, EC 1.1.1.100). Catalysed by 3-oxoacyl-[acyl-carrier protein] reductase: fabG, PDM28_18110.
Step 19: (3R)-3-Hydroxydodecanoyl-[acyl-carrier protein] => trans-Dodec-2-enoyl-[acp]. (3R)-3-Hydroxydodecanoyl-[acyl-carrier protein] <=> trans-Dodec-2-enoyl-[acp] + H2O (R04965, EC 4.2.1.59). Catalysed by 3-hydroxyacyl-[acyl-carrier protein] dehydratase / trans-2-decenoyl-[acyl-carrier protein] isomerase: fabA; 3-hydroxyacyl-[acyl-carrier-protein] dehydratase: fabZ.
Step 20: trans-Dodec-2-enoyl-[acp] => Dodecanoyl-[acyl-carrier protein]. Reaction R04724 or R04725.
Step 21: Dodecanoyl-[acyl-carrier protein] + Malonyl-[acyl-carrier protein] => 3-Oxotetradecanoyl-[acp]. Reaction R04726.
Step 22: 3-Oxotetradecanoyl-[acp] => (3R)-3-Hydroxytetradecanoyl-[acyl-carrier protein]. (3R)-3-Hydroxytetradecanoyl-[acyl-carrier protein] + NADP+ <=> 3-Oxotetradecanoyl-[acp] + NADPH + H+ (R04566, EC 1.1.1.100). Catalysed by 3-oxoacyl-[acyl-carrier protein] reductase: fabG, PDM28_18110.
Step 23: (3R)-3-Hydroxytetradecanoyl-[acyl-carrier protein] => trans-Tetradec-2-enoyl-[acp]. (3R)-3-Hydroxytetradecanoyl-[acyl-carrier protein] <=> trans-Tetradec-2-enoyl-[acp] + H2O (R04568, EC 4.2.1.59). Catalysed by 3-hydroxyacyl-[acyl-carrier protein] dehydratase / trans-2-decenoyl-[acyl-carrier protein] isomerase: fabA; 3-hydroxyacyl-[acyl-carrier-protein] dehydratase: fabZ.
Step 24: trans-Tetradec-2-enoyl-[acp] => Tetradecanoyl-[acp]. Reaction R04966 or R04967.
Step 25: Tetradecanoyl-[acp] + Malonyl-[acyl-carrier protein] => 3-Oxohexadecanoyl-[acp]. Reaction R04968.
Step 26: 3-Oxohexadecanoyl-[acp] => (3R)-3-Hydroxypalmitoyl-[acyl-carrier protein]. (3R)-3-Hydroxypalmitoyl-[acyl-carrier protein] + NADP+ <=> 3-Oxohexadecanoyl-[acp] + NADPH + H+ (R04543, EC 1.1.1.100). Catalysed by 3-oxoacyl-[acyl-carrier protein] reductase: fabG, PDM28_18110.
Step 27: (3R)-3-Hydroxypalmitoyl-[acyl-carrier protein] => trans-Hexadec-2-enoyl-[acp]. (3R)-3-Hydroxypalmitoyl-[acyl-carrier protein] <=> trans-Hexadec-2-enoyl-[acp] + H2O (R04544, EC 4.2.1.59). Catalysed by 3-hydroxyacyl-[acyl-carrier protein] dehydratase / trans-2-decenoyl-[acyl-carrier protein] isomerase: fabA; 3-hydroxyacyl-[acyl-carrier-protein] dehydratase: fabZ.
Step 28: trans-Hexadec-2-enoyl-[acp] => Hexadecanoyl-[acp]. Reaction R04969 or R04970.

Further reactions:
* Acetyl-CoA => Malonyl-CoA. ATP + Acetyl-CoA + HCO3- <=> ADP + Orthophosphate + Malonyl-CoA (R00742, EC 6.4.1.2). Catalysed by acetyl-CoA carboxylase, biotin carboxylase subunit: accC (PDM28_17170); acetyl-CoA carboxylase carboxyl transferase subunit beta: accD (PDM28_13210); acetyl-CoA carboxylase biotin carboxyl carrier protein: accB (PDM28_17165).
* Malonyl-CoA => Malonyl-[acyl-carrier protein]. Malonyl-CoA + Acyl-carrier protein <=> CoA + Malonyl-[acyl-carrier protein] (R01626, EC 2.3.1.39). Catalysed by [acyl-carrier-protein] S-malonyltransferase: fabD (PDM28_04840).
* 3-Oxostearoyl-[acp] => (3R)-3-Hydroxyoctadecanoyl-[acyl-carrier protein]. 3-Oxostearoyl-[acp] + NADPH + H+ <=> (3R)-3-Hydroxyoctadecanoyl-[acyl-carrier protein] + NADP+ (R07763, EC 1.1.1.100). Catalysed by 3-oxoacyl-[acyl-carrier protein] reductase: fabG, PDM28_18110.
* (3R)-3-Hydroxyoctadecanoyl-[acyl-carrier protein] => (2E)-Octadecenoyl-[acp]. (3R)-3-Hydroxyoctadecanoyl-[acyl-carrier protein] <=> (2E)-Octadecenoyl-[acp] + H2O (R07764, EC 2.3.1.-, 4.2.1.-). Catalysed by 3-hydroxyacyl-[acyl-carrier-protein] dehydratase: fabZ.

Modules complete in this genome:
* Fatty acid biosynthesis, elongation (M00083)
* beta-Oxidation (M00087)
